One subsystem of Lactobacillus fermentum strain FTDC 8312 (Tjmoutinho/Lactobacillus), a genome-scale metabolic model of Limosilactobacillus fermentum: 5 reactions and 4 genes.
The model file names no subsystems; reactions are grouped by the subsystem or pathway that their identifiers have in BiGG, VMH, KEGG or MetaCyc, so a group may be only a fragment of its pathway.

reaction | equation | compartment | EC | gene rule | PMID
ATP:shikimate 3-phosphotransferase | ATP + Shikimate <=> ADP + H+ + 3-phosphoshikimate | cytosol | 2.7.1.71 | 1613_._133_._peg_._1374 | -
5-O-(1-Carboxyvinyl)-3-phosphoshikimate phosphate-lyase (chorismate-forming) | 5-O--1-Carboxyvinyl-3-phosphoshikimate => Phosphate + Chorismate | cytosol | 4.2.3.5 | 1613_._133_._peg_._1378 | -
L-arogenate:2-oxoglutarate aminotransferase | Oxaloacetate + Pretyrosine <=> L-Aspartate + Prephenate | cytosol | 2.6.1.57, 2.6.1.78 | 1613_._133_._peg_._1373 | -
Prephenate:NAD+ oxidoreductase(decarboxylating) | NAD + Prephenate => NADH + CO2 + p-hydroxyphenylpyruvate | cytosol | 1.3.1.12 | 1613_._133_._peg_._1375 | -
Prephenate:NADP+ oxidoreductase(decarboxylating) | NADP + Prephenate => NADPH + CO2 + p-hydroxyphenylpyruvate | cytosol | 1.3.1.13 | 1613_._133_._peg_._1375 | -

Genes: 1613_._133_._peg_._1374, 1613_._133_._peg_._1375, 1613_._133_._peg_._1378, 1613_._133_._peg_._1373

Subsystem: Phenylalanine, tyrosine and tryptophan biosynthesis